GCA_030284685.1 (dienerlab/2026_strain_course): L-homocysteine biosynthesis
Organism: an organism or community that the file does not name
4 reactions and 3 genes.

reaction | equation | compartment | EC | gene rule | PMID
rxn01303_c0: Acetyl-CoA:L-homoserine O-acetyltransferase | Acetyl-CoA + L-Homoserine → CoA + O-Acetyl-L-homoserine | cytosol | 2.3.1.31 | JASUZV010000012_1_47 | -
rxn00453_c0: O-acetyl-L-homoserine:methanethiol 3-amino-3-carboxypropyltransferase | MTTL + O-Acetyl-L-homoserine → H+ + L-Methionine + Acetate | cytosol | 2.5.1.49 | JASUZV010000003_1_125 | -
rxn00952_c0: O-acetyl-L-homoserine:hydrogen sulfide S-(3-amino-3-carboxypropyl)transferase | O-Acetyl-L-homoserine + H2S → Acetate + Homocysteine | cytosol | 2.5.1.49 | JASUZV010000003_1_125 | -
rxn05733_c0: O3-acetyl-L-serine:thiosulfate 2-amino-2-carboxyethyltransferase (reducing, L-cysteine-forming) | O-Acetyl-L-serine + H2S2O3 + trdrd → H+ + Acetate + L-Cysteine + Sulfite + trdox | cytosol | 2.5.1.47 | JASUZV010000003_1_125 or JASUZV010000007_1_5 | -

Genes: JASUZV010000003_1_125, JASUZV010000012_1_47, JASUZV010000007_1_5